Enterococcus_faecalis (ChildrenGutMicrobialGEMs), a genome-scale metabolic model of Enterococcus faecalis: subsystems with one or two reactions

- H+ + ATP + Acetate <=> Acetylphosphate + ADP in the cytosol. ATP:acetate phosphotransferase (EC 2.7.2.1), no gene assigned.
- H+ + Acetyl-CoA + Phosphate <=> Acetylphosphate + CoA in the cytosol. Acetyl-CoA:orthophosphate acetyltransferase (EC 2.3.1.8), no gene assigned.
Subsystem: Taurine and hypotaurine metabolism

- H+ + ATP + Lipoate <=> PPi + Lipoyl-AMP in the cytosol. ATP:lipoate adenylyltransferase (EC 2.7.7.63), no gene assigned.
Subsystem: Lipoic acid metabolism

- H2O + 4-Nitrophenyl phosphate => H+ + Phosphate + PNP in the cytosol. 4-Nitrophenyl phosphate phosphohydrolase (EC 3.1.3.1), no gene assigned.
Subsystem: Aminobenzoate degradation

- ATP + H2O + Selenide <=> 2 H+ + AMP + Phosphate + Selenophosphate in the cytosol. ATP:selenide, water phosphotransferase (EC 2.7.9.3), no gene assigned.
Subsystem: Selenocompound metabolism

- L-Alanine <=> D-Alanine in the cytosol. L-Alanine racemase (EC 5.1.1.1), no gene assigned.
- ATP + 2 D-Alanine => H+ + ADP + Phosphate + Ala-Ala in the cytosol. D-AlanineD-Alanine ligase (ADP-forming) (EC 6.3.2.4), no gene assigned.
Subsystem: D-Alanine metabolism

- H2O + Inositol 4-phosphate => H+ + Phosphate + L-Inositol in the cytosol. myo-Inositol 4-phosphate phosphahydrolase (EC 3.1.3.25), no gene assigned.
- H2O + Inositol 1-phosphate => H+ + Phosphate + L-Inositol in the cytosol. myo-Inositol 1-phosphate phosphahydrolase (EC 3.1.3.25), no gene assigned.
Subsystem: Inositol phosphate metabolism

- H+ + L-Aspartate => CO2 + beta-Alanine in the cytosol. L-Aspartate 1-carboxy-lyase (EC 4.1.1.11), no gene assigned.
- ATP + beta-Alanine + Pantoate => AMP + PPi + PAN in the cytosol. Pantoate beta alanine ligase AMP forming (EC 6.3.2.1), no gene assigned.
Subsystem: beta-Alanine metabolism

- CoA + NAD + Acetaldehyde <=> H+ + Acetyl-CoA + NADH in the cytosol. acetaldehyde:NAD+ oxidoreductase (CoA-acetylating) (EC 1.2.1.10), no gene assigned.
- 2-Oxoglutarate + L-Phenylalanine => L-Glutamate + Phenylpyruvate in the cytosol. L-Phenylalanine:2-oxoglutarate aminotransferase (EC 2.6.1.1), encoded by unknown gene.
Subsystem: Phenylalanine metabolism

- H2O + Isochorismate => Pyruvate + 2,3-Dihydroxy-2,3-dihydrobenzoate in the cytosol. Isochorismate pyruvate-hydrolase (EC 3.3.2.1), no gene assigned.
Subsystem: Biosynthesis of siderophore group nonribosomal peptides

- D-fructose-6-phosphate + Glyceraldehyde3-phosphate <=> D-Xylulose5-phosphate + D-Erythrose4-phosphate in the cytosol. D-Fructose 6-phosphate:D-glyceraldehyde-3-phosphate glycolaldehyde (EC 2.2.1.1), no gene assigned.
- Sedoheptulose 1,7-bisphosphate <=> D-Erythrose4-phosphate + Glycerone-phosphate in the cytosol. Sedoheptulose 1,7-bisphosphate D-glyceraldehyde-3-phosphate-lyase (EC 4.1.2.-), no gene assigned.
Subsystem: Carbon fixation in photosynthetic organisms

- 2-Hydroxymuconate => 4-Oxalocrotonate in the cytosol. 4-oxalocrotonate tautomerase (EC 5.3.2.-), no gene assigned.
Subsystem: Benzoate degradation

- Acetyl-CoA + H2O + Acetoacetyl-CoA => H+ + CoA + HMG-CoA in the cytosol. (S)-3-Hydroxy-3-methylglutaryl-CoA acetoacetyl-CoA-lyase (EC 2.3.3.10), no gene assigned.
Subsystem: Synthesis and degradation of ketone bodies

- H2O + L-Ascorbate 6-phosphate => 3-keto-L-gulonate-6-phosphate in the cytosol. L-ascorbate 6-phosphate lactonase (EC 3.1.1.-), no gene assigned.
Subsystem: Ascorbate and aldarate metabolism

- Acetyl-CoA + Butyryl-CoA <=> CoA + 3-Oxohexanoyl-CoA in the cytosol. Acetyl-CoA:acetyl-CoA C-acetyltransferase (EC 2.3.1.16), no gene assigned.
Subsystem: Fatty acid elongation

- 2 Acetyl-CoA <=> CoA + Acetoacetyl-CoA in the cytosol. Acetyl-CoA:acetyl-CoA C-acetyltransferase (EC 2.3.1.16), no gene assigned.
Subsystem: Fatty acid degradation

- Fumarate + FADH2 => Succinate + FAD in the cytosol. Succinate:(acceptor) oxidoreductase (EC 1.3.99.1), no gene assigned.
Subsystem: Carbon fixation pathways in prokaryotes

- H+ + 2-isopropyl-3-oxosuccinate => CO2 + 4MOP in the cytosol. 2-Oxo-4-methyl-3-carboxypentanoate decarboxylation, encoded by unknown gene.
Subsystem: Valine, leucine and isoleucine biosynthesis

- 2-Aminoadipate 6-semialdehyde => H+ + H2O + delta1-Piperideine-6-L-carboxylate in the cytosol. 2-Aminoadipate 6-semialdehyde (EC 1.4.1.18), encoded by unknown gene.
Subsystem: Tropane, piperidine and pyridine alkaloid biosynthesis

- 2-Oxo-6-aminocaproate => H+ + H2O + delta1-Piperideine-2-carboxylate in the cytosol. 6-Amino-2-oxohexanoate cyclation, encoded by unknown gene.
Subsystem: Lysine degradation

- H2O + NAD + p-Hydroxybenzaldehyde => 2 H+ + NADH + 4-Hydroxybenzoate in the cytosol. 4-hydroxybenzaldehyde:NAD+ oxidoreductase (EC 1.2.1.28), encoded by unknown gene.
Subsystem: Toluene degradation